A KEGG organism pathway
Organism: Sorangium cellulosum So ce56 (Prokaryotes > Bacteria > Myxococcota > Sorangium)
Derived from the reference map by orthology, which does not show that the pathway is active here.

## Reaction sequence 1 (genes listed for only part of it)
1. L-Leucine <=> 4-Methyl-2-oxopentanoate. L-Leucine + 2-Oxoglutarate <=> 4-Methyl-2-oxopentanoate + L-Glutamate (R01090, EC 2.6.1.42). Catalysed by branched-chain amino acid aminotransferase: ilvE1 (sce0176), ilvE2 (sce0253), ilvE3 (sce6015).
2. 4-Methyl-2-oxopentanoate + Enzyme N6-(lipoyl)lysine => [Dihydrolipoyllysine-residue (2-methylpropanoyl)transferase] S-(3-methylbutanoyl)dihydrolipoyllysine. Reaction R07601 then R07602. No gene is listed for this step.
3. [Dihydrolipoyllysine-residue (2-methylpropanoyl)transferase] S-(3-methylbutanoyl)dihydrolipoyllysine => 3-Methylbutanoyl-CoA + Enzyme N6-(dihydrolipoyl)lysine. Reaction R04097. No gene is listed for this step.
4. Enzyme N6-(dihydrolipoyl)lysine => Enzyme N6-(lipoyl)lysine. Enzyme N6-(dihydrolipoyl)lysine + NAD+ <=> Enzyme N6-(lipoyl)lysine + NADH + H+ (R07618, EC 1.8.1.4). Catalysed by dihydrolipoyl dehydrogenase: pdhD (sce8000).
5. From the product of step 3: 3-Methylbutanoyl-CoA => 3-Methylcrotonyl-CoA. 3-Methylbutanoyl-CoA + FAD <=> 3-Methylcrotonyl-CoA + FADH2 (R04095, EC 1.3.8.4, 1.3.8.7). Catalysed by acyl-CoA dehydrogenase: sce2853, sce8921; isovaleryl-CoA dehydrogenase: sce9239.
6. 3-Methylcrotonyl-CoA => 3-Methylglutaconyl-CoA. ATP + 3-Methylcrotonyl-CoA + HCO3- <=> ADP + Orthophosphate + 3-Methylglutaconyl-CoA (R04138, EC 6.4.1.4). Catalysed by 3-methylcrotonyl-CoA carboxylase alpha subunit: accC2 (sce4836).
7. 3-Methylglutaconyl-CoA <=> (S)-3-Hydroxy-3-methylglutaryl-CoA. Reaction R02085. No gene is listed for this step.
8. (S)-3-Hydroxy-3-methylglutaryl-CoA => Acetoacetate. (S)-3-Hydroxy-3-methylglutaryl-CoA <=> Acetyl-CoA + Acetoacetate (R01360, EC 4.1.3.4). Catalysed by hydroxymethylglutaryl-CoA lyase: mvaB (sce4321).

## Reaction sequence 2 (genes listed for only part of it)
1. Propanoyl-CoA => (S)-Methylmalonyl-CoA. Reaction R01859. No gene is listed for this step.
2. (S)-Methylmalonyl-CoA <=> (R)-Methylmalonyl-CoA. (R)-Methylmalonyl-CoA <=> (S)-Methylmalonyl-CoA (R02765, EC 5.1.99.1). Catalysed by methylmalonyl-CoA/ethylmalonyl-CoA epimerase: epi (sce2715).
3. (R)-Methylmalonyl-CoA <=> Succinyl-CoA (R00833, EC 5.4.99.2). Catalysed by methylmalonyl-CoA mutase: mcm (sce2716); methylmalonyl-CoA mutase, N-terminal domain: sce7549; methylmalonyl-CoA mutase, C-terminal domain: sce1655.

## Further reactions
  L-Leucine <=> 4-Methyl-2-oxopentanoate. L-Leucine + H2O + NAD+ <=> 4-Methyl-2-oxopentanoate + Ammonia + NADH + H+ (R01088, EC 1.4.1.9). Catalysed by leucine dehydrogenase: sce6206.
  (S)-2-Methylbutanoyl-CoA => 2-Methylbut-2-enoyl-CoA. (S)-2-Methylbutanoyl-CoA + Acceptor <=> 2-Methylbut-2-enoyl-CoA + Reduced acceptor (R03172, EC 1.3.8.1, 1.3.8.7). Catalysed by butyryl-CoA dehydrogenase: sce1166; acyl-CoA dehydrogenase: sce2853, sce8921.
  2-Methylbut-2-enoyl-CoA => (2S,3S)-3-Hydroxy-2-methylbutanoyl-CoA. (2S,3S)-3-Hydroxy-2-methylbutanoyl-CoA <=> 2-Methylbut-2-enoyl-CoA + H2O (R04204, EC 4.2.1.17). Catalysed by 3-hydroxyacyl-CoA dehydrogenase / enoyl-CoA hydratase / 3-hydroxybutyryl-CoA epimerase: sce0048.
  (2S,3S)-3-Hydroxy-2-methylbutanoyl-CoA <=> 2-Methylacetoacetyl-CoA. (2S,3S)-3-Hydroxy-2-methylbutanoyl-CoA + NAD+ <=> 2-Methylacetoacetyl-CoA + NADH + H+ (R04203, EC 1.1.1.35). Catalysed by 3-hydroxyacyl-CoA dehydrogenase / enoyl-CoA hydratase / 3-hydroxybutyryl-CoA epimerase: sce0048.
  2-Methylacetoacetyl-CoA => Propanoyl-CoA + Acetyl-CoA. Propanoyl-CoA + Acetyl-CoA <=> CoA + 2-Methylacetoacetyl-CoA (R00927, EC 2.3.1.16). Catalysed by acetyl-CoA acyltransferase: sce0049, sce7554.
  Acetyl-CoA <=> Acetoacetyl-CoA. 2 Acetyl-CoA <=> CoA + Acetoacetyl-CoA (R00238, EC 2.3.1.16, 2.3.1.9). Catalysed by acetyl-CoA C-acetyltransferase: pcaF (sce7105), sce7652; acetyl-CoA acyltransferase: sce0049, sce7554.
  Acetyl-CoA + Acetoacetyl-CoA => (S)-3-Hydroxy-3-methylglutaryl-CoA. (S)-3-Hydroxy-3-methylglutaryl-CoA + CoA <=> Acetyl-CoA + H2O + Acetoacetyl-CoA (R01978, EC 2.3.3.10). Catalysed by hydroxymethylglutaryl-CoA synthase: sce6394.
  2-Methylpropanoyl-CoA => 2-Methylprop-2-enoyl-CoA. 2-Methylpropanoyl-CoA + Acceptor <=> 2-Methylprop-2-enoyl-CoA + Reduced acceptor (R02661, EC 1.3.8.1, 1.3.8.7). Catalysed by butyryl-CoA dehydrogenase: sce1166; acyl-CoA dehydrogenase: sce2853, sce8921.
  2-Methylprop-2-enoyl-CoA => (S)-3-Hydroxyisobutyryl-CoA. 2-Methylprop-2-enoyl-CoA + H2O <=> (S)-3-Hydroxyisobutyryl-CoA (R04224, EC 4.2.1.17). Catalysed by 3-hydroxyacyl-CoA dehydrogenase / enoyl-CoA hydratase / 3-hydroxybutyryl-CoA epimerase: sce0048.
  (S)-Methylmalonate semialdehyde => Methylmalonate. (S)-Methylmalonate semialdehyde + NAD+ + H2O <=> Methylmalonate + NADH + H+ (R03869, EC 1.2.1.3). Catalysed by aldehyde dehydrogenase (NAD+): sce5007, sce9189.
  Methylmalonate => (R)-Methylmalonyl-CoA. Methylmalonate + CoA + ATP <=> (R)-Methylmalonyl-CoA + AMP + Diphosphate (R03383, EC 6.2.1.-). Catalysed by malonyl-CoA/methylmalonyl-CoA synthetase: fadD4 (sce7641).
  3-Methylcrotonyl-CoA <=> 3-Hydroxyisovaleryl-CoA. 3-Hydroxyisovaleryl-CoA <=> 3-Methylcrotonyl-CoA + H2O (R04137, EC 4.2.1.17). Catalysed by 3-hydroxyacyl-CoA dehydrogenase / enoyl-CoA hydratase / 3-hydroxybutyryl-CoA epimerase: sce0048.
  Acetoacetate <=> Acetoacetyl-CoA. Succinyl-CoA + Acetoacetate <=> Succinate + Acetoacetyl-CoA (R00410, EC 2.8.3.5). Catalysed by 3-oxoacid CoA-transferase subunit A: scoA (sce5784); 3-oxoacid CoA-transferase subunit B: scoB (sce5785).
  L-Valine <=> 3-Methyl-2-oxobutanoic acid. L-Valine + 2-Oxoglutarate <=> 3-Methyl-2-oxobutanoic acid + L-Glutamate (R01214, EC 2.6.1.42). Catalysed by branched-chain amino acid aminotransferase: ilvE1, ilvE2, ilvE3.
  L-Valine <=> 3-Methyl-2-oxobutanoic acid. L-Valine + H2O + NAD+ <=> 3-Methyl-2-oxobutanoic acid + Ammonia + NADH + H+ (R01434, EC 1.4.1.9). Catalysed by leucine dehydrogenase: sce6206.
  2-Methyl-3-oxopropanoate => Propanoyl-CoA. 2-Methyl-3-oxopropanoate + CoA + NAD+ <=> Propanoyl-CoA + CO2 + NADH + H+ (R00922, EC 1.2.1.27). Catalysed by malonate-semialdehyde dehydrogenase (acetylating) / methylmalonate-semialdehyde dehydrogenase: mmsA (sce6401).
  L-Isoleucine <=> (S)-3-Methyl-2-oxopentanoic acid. L-Isoleucine + 2-Oxoglutarate <=> (S)-3-Methyl-2-oxopentanoic acid + L-Glutamate (R02199, EC 2.6.1.42). Catalysed by branched-chain amino acid aminotransferase: ilvE1, ilvE2, ilvE3.
  L-3-Aminoisobutanoate <=> (S)-Methylmalonate semialdehyde. L-3-Aminoisobutanoate + 2-Oxoglutarate <=> (S)-Methylmalonate semialdehyde + L-Glutamate (R04188, EC 2.6.1.22). Catalysed by 4-aminobutyrate aminotransferase / (S)-3-amino-2-methylpropionate transaminase / 5-aminovalerate transaminase: gabT2 (sce8625); 4-aminobutyrate aminotransferase / (S)-3-amino-2-methylpropionate transaminase: sce9190, sce9194.

Name of this pathway: Valine, leucine and isoleucine degradation - Sorangium cellulosum So ce56
KEGG pathway scl00280
Class: Metabolism > Amino acid metabolism
